One subsystem of MD2 (SystemsBioinformatics/pub-data), a genome-scale metabolic model of Pseudomonas putida KT2440: 6 reactions and 4 genes.

- L-Aspartate 4-semialdehyde + H+ + NADPH + Putrescine => Carboxyspermidine + H2O + NADP+ in the cytosol. Carboxyspermidine dehydrogenase (EC 1.5.1.43), encoded by PP_2928.
- Carboxyspermidine + H+ => CO2 + Spermidine in the cytosol. Carboxynorspermidine decarboxylase (EC 4.1.1.-, 4.1.1.96), encoded by PP_2929.
- 2-Oxoglutarate + L-Glutamine + H+ + NADH => 2 L-Glutamate + NAD+ in the cytosol. Glutamate synthase  NADH2 (EC 1.4.1.14), encoded by PP_0269.
- H2O + O-Phospho-L-serine => Phosphate + L-Serine in the cytosol. Phosphoserine phosphatase (L-serine) (EC 3.1.3.3), encoded by PP_0259.
- L-Homoserine + O-Phospho-L-serine => O-Phospho-L-homoserine + L-Serine in the cytosol. Phosphoserine:homoserine phosphotransferase, encoded by PP_0259.
- O-Phospho-L-serine + L-Threonine => L-Serine + L-Threonine O-3-phosphate in the cytosol. Threonine phosphotransferase, encoded by PP_0259.

Subsystem: Amino Acid Metabolism